petroselinate biosynthesis in Phycisphaera mikurensis
Subsystem of Phycisphaera-mikurensis (paromita98/RECONSTRUCTION-OF-GENOME-SCALE-METABOLIC-MODEL), a genome-scale metabolic model of Phycisphaera mikurensis. It holds 25 reactions and 5 genes.

1. (3R)-3-Hydroxypalmitoyl-[acyl-carrier-protein]:NADP+ oxidoreductase (rxn05336_c0), EC 1.1.1.100
   NADP + R-3-hydroxypalmitoyl-acyl-carrierprotein- ⇌ H+ + NADPH + 3-oxohexadecanoyl-acp  (cytosol)
   Genes: NC_017080_1_2700291_2699545
   KEGG R04543; MetaNetX MNXR94946

2. (3R)-3-Hydroxyhexanoyl-[acyl-carrier-protein]:NADP+ oxidoreductase (rxn05337_c0), EC 1.1.1.100
   NADP + D-3-Hydroxyhexanoyl-[acp] ⇌ H+ + NADPH + 3-Oxohexanoyl-[acp]  (cytosol)
   Genes: NC_017080_1_2700291_2699545
   KEGG R04953; MetaNetX MNXR94952

3. (3R)-3-Hydroxybutanoyl-[acyl-carrier protein]:NADP+ oxidoreductase (rxn05339_c0), EC 1.1.1.100
   NADP + (R)-3-Hydroxybutanoyl-[acyl-carrier protein] ⇌ H+ + NADPH + Acetoacetyl-ACP  (cytosol)
   Genes: NC_017080_1_2700291_2699545
   KEGG R04533; MetaNetX MNXR94951

4. (3R)-3-Hydroxydodecanoyl-[acyl-carrier-protein]:NADP+ oxidoreductase (rxn05340_c0), EC 1.1.1.100
   NADP + D-3-Hydroxydodecanoyl-[acp] ⇌ H+ + NADPH + 3-oxododecanoyl-acp  (cytosol)
   Genes: NC_017080_1_2700291_2699545
   KEGG R04964; MetaNetX MNXR94942

5. (3R)-3-Hydroxyoctanoyl-[acyl-carrier-protein]:NADP+ oxidoreductase (rxn05341_c0), EC 1.1.1.100
   NADP + (R)-3-Hydroxyoctanoyl-[acyl-carrier protein] ⇌ H+ + NADPH + 3-oxooctanoyl-acp  (cytosol)
   Genes: NC_017080_1_2700291_2699545
   KEGG R04536; MetaNetX MNXR94953

6. (3R)-3-Hydroxytetradecanoyl-[acyl-carrier-protein]:NADP+ oxidoreductase (rxn05342_c0), EC 1.1.1.100
   NADP + HMA ⇌ H+ + NADPH + 3-oxotetradecanoyl-acp  (cytosol)
   Genes: NC_017080_1_2700291_2699545
   KEGG R04566; MetaNetX MNXR94944

7. Octanoyl-[acyl-carrier protein]:malonyl-[acyl-carrier-protein] C-acyltransferase (decarboxylating) (rxn05343_c0), EC 2.3.1.179, 2.3.1.41
   H+ + Octanoyl-ACP + Malonyl-acyl-carrierprotein- → CO2 + 3-oxodecanoyl-acp + ACP  (cytosol)
   Genes: NC_017080_1_2032234_2031251 or NC_017080_1_2698857_2697613 or NC_017080_1_347468_346191
   KEGG R04960; MetaNetX MNXR109251

8. (3R)-3-Hydroxydecanoyl-[acyl-carrier-protein]:NADP+ oxidoreductase (rxn05338_c0), EC 1.1.1.100
   H+ + NADPH + 3-oxodecanoyl-acp → NADP + (R)-3-Hydroxydecanoyl-[acyl-carrier protein]  (cytosol)
   Genes: NC_017080_1_2700291_2699545
   KEGG R04534; MetaNetX MNXR94941

9. Tetradecanoyl-[acyl-carrier protein]:malonyl-[acyl-carrier-protein] C-acyltransferase (decarboxylating) (rxn05344_c0), EC 2.3.1.179, 2.3.1.41
   H+ + Myristoyl-ACP + Malonyl-acyl-carrierprotein- → CO2 + 3-oxohexadecanoyl-acp + ACP  (cytosol)
   Genes: NC_017080_1_2032234_2031251 or NC_017080_1_2698857_2697613 or NC_017080_1_347468_346191
   KEGG R04968; MetaNetX MNXR109257

10. dodecanoyl-[acyl-carrier-protein]:malonyl-[acyl-carrier-protein] C-acyltransferase (decarboxylating) (rxn05345_c0), EC 2.3.1.179, 2.3.1.41
   H+ + Dodecanoyl-ACP + Malonyl-acyl-carrierprotein- → CO2 + 3-oxotetradecanoyl-acp + ACP  (cytosol)
   Genes: NC_017080_1_2032234_2031251 or NC_017080_1_2698857_2697613 or NC_017080_1_347468_346191
   KEGG R04726; MetaNetX MNXR109082

11. butyryl-[acyl-carrier protein]:malonyl-[acyl-carrier-protein] C-acyltransferase (decarboxylating) (rxn05346_c0), EC 2.3.1.179, 2.3.1.41
   H+ + Butyryl-ACP + Malonyl-acyl-carrierprotein- → CO2 + 3-Oxohexanoyl-[acp] + ACP  (cytosol)
   Genes: NC_017080_1_2032234_2031251 or NC_017080_1_2698857_2697613 or NC_017080_1_347468_346191
   KEGG R04952; MetaNetX MNXR109245

12. Acyl-[acyl-carrier-protein]:malonyl-[acyl-carrier-protein] C-acyltransferase (decarboxylating) (rxn05347_c0), EC 2.3.1.179, 2.3.1.41
   H+ + Malonyl-acyl-carrierprotein- + Acetyl-ACP → CO2 + Acetoacetyl-ACP + ACP  (cytosol)
   Genes: NC_017080_1_2032234_2031251 or NC_017080_1_2698857_2697613 or NC_017080_1_347468_346191
   KEGG R04355; MetaNetX MNXR100912

13. Decanoyl-[acyl-carrier protein]:malonyl-[acyl-carrier-protein] C-acyltransferase (decarboxylating) (rxn05348_c0), EC 2.3.1.179, 2.3.1.41
   H+ + Decanoyl-ACP + Malonyl-acyl-carrierprotein- → CO2 + 3-oxododecanoyl-acp + ACP  (cytosol)
   Genes: NC_017080_1_2032234_2031251 or NC_017080_1_2698857_2697613 or NC_017080_1_347468_346191
   KEGG R04963; MetaNetX MNXR109254

14. hexanoyl-[acyl-carrier protein]:malonyl-[acyl-carrier-protein] C-acyltransferase (decarboxylating) (rxn05350_c0), EC 2.3.1.179, 2.3.1.41
   H+ + Hexanoyl-ACP + Malonyl-acyl-carrierprotein- → CO2 + 3-oxooctanoyl-acp + ACP  (cytosol)
   Genes: NC_017080_1_2032234_2031251 or NC_017080_1_2698857_2697613 or NC_017080_1_347468_346191
   KEGG R04957; MetaNetX MNXR109248

15. Dodecanoyl-[acyl-carrier-protein] hydrolase (rxn06556_c0), EC 3.1.2.21
   H2O + Dodecanoyl-ACP → H+ + ACP + ddca  (cytosol)
   Genes: NC_017081_1_39922_42234
   KEGG R04014; MetaNetX MNXR108591

16. 3-oxoacyl-[acyl-carrier-protein] reductase (n-C12:1) (rxn07987_c0), EC 1.1.1.100
   H+ + NADPH + 3-oxo-cis-dodec-5-enoyl-[acyl-carrier protein] ⇌ NADP + (R)-3-hydroxy-cis-dodec-5-enoyl-[acyl-carrier protein]  (cytosol)
   Genes: NC_017080_1_2700291_2699545

17. 3-oxoacyl-[acyl-carrier-protein] reductase (n-C14:1) (rxn07989_c0), EC 1.1.1.100
   H+ + NADPH + 3-oxo-cis-myristol-7-eoyl-[acyl-carrier protein] ⇌ NADP + (R)-3-hydroxy-cis-myristol-7-eoyl-[acyl-carrier protein]  (cytosol)
   Genes: NC_017080_1_2700291_2699545

18. 3-oxoacyl-[acyl-carrier-protein] reductase (n-C16:1) (rxn07991_c0), EC 1.1.1.100
   H+ + NADPH + 3-oxo-cis-palm-9-eoyl-[acyl-carrier protein] ⇌ NADP + (R)-3-hydroxy-cis-palm-9-eoyl-[acyl-carrier protein]  (cytosol)
   Genes: NC_017080_1_2700291_2699545

19. 3-oxoacyl-[acyl-carrier-protein] reductase (n-C18:0) (rxn07992_c0), EC 1.1.1.100
   H+ + NADPH + 3-Oxooctadecanoyl-[acyl-carrier protein] ⇌ NADP + R-3-Hydroxyoctadecanoyl-acyl-carrierprotein-  (cytosol)
   Genes: NC_017080_1_2700291_2699545

20. 3-oxoacyl-[acyl-carrier-protein] reductase (n-C18:1) (rxn07993_c0), EC 1.1.1.100
   H+ + NADPH + 3-oxo-cis-vacc-11-enoyl-[acyl-carrier protein] ⇌ NADP + (R)-3-hydroxy-cis-vacc-11-enoyl-[acyl-carrier protein]  (cytosol)
   Genes: NC_017080_1_2700291_2699545

21. fatty-acyl-ACP hydrolase (rxn08433_c0), EC 3.1.2.14
   H2O + Decanoyl-ACP → H+ + ACP + Decanoate  (cytosol)
   KEGG R08158; MetaNetX MNXR111735

22. fatty-acyl-ACP hydrolase (rxn08434_c0), EC 3.1.2.14
   H2O + Myristoyl-ACP → H+ + ACP + Myristic acid  (cytosol)
   KEGG R08159; MetaNetX MNXR111736

23. fatty-acyl-ACP hydrolase (rxn08438_c0), EC 3.1.2.14
   H2O + Octanoyl-ACP → H+ + ACP + octanoate  (cytosol)
   KEGG R08157; MetaNetX MNXR111734

24. fatty-acyl-ACP hydrolase (rxn09456_c0), EC 3.1.2.14
   H2O + Octadecanoyl-ACP → H+ + ACP + ocdca  (cytosol)

25. RXN-9548 (rxn34724_c0), EC 3.1.2.14
   H2O + Stearoyl-[acyl-carrier protein] → H+ + ACP + ocdca  (cytosol)